One subsystem of 2015_07_20_model (marichards/methanococcus), a genome-scale metabolic model of an organism or community that the file does not name: 5 reactions.

1. coenzyme F430 precursor synthase 1 (aminase)
   2 H2O + 2 ATP + 2 L-Glutamine + Precorrin_2 + Ni2 ⇌ 4 H + 2 Phosphate + 2 ADP + 2 L-Glutamate + Pyrrochorphinate  (cytosol)

2. coenzyme F430 precursor synthase 2 (reduction)
   2 H + NADH + Pyrrochorphinate ⇌ NAD + Dihydrocorphinate  (cytosol)

3. coenzyme F430 precursor synthase 3 (reduction)
   H + NADH + Dihydrocorphinate ⇌ NAD + Tetrahydrocorphinate  (cytosol)

4. coenzyme F430 precursor synthase 4 (cyclization)
   Tetrahydrocorphinate ⇌ 15_17-seco-F430-17-acid  (cytosol)

5. coenzyme F430 precursor synthase 5 (cyclization)
   H + 15_17-seco-F430-17-acid ⇌ H2O + Factor_430  (cytosol)

Subsystem: Coenzyme F430 Biosynthesis